A KEGG organism pathway
Organism: Escherichia coli DH1 (Prokaryotes > Bacteria > Enterobacteria > Escherichia)
Derived from the reference map by orthology, which does not show that the pathway is active here.

[Reaction sequence 1]
(1) L-Aspartate => 4-Phospho-L-aspartate. ATP + L-Aspartate <=> ADP + 4-Phospho-L-aspartate (R00480, EC 2.7.2.4). Catalysed by aspartate kinase: lysC (ECDH1ME8569_3880); bifunctional aspartokinase / homoserine dehydrogenase 1: thrA (ECDH1ME8569_0002); bifunctional aspartokinase / homoserine dehydrogenase 2: metL (ECDH1ME8569_3809).
(2) 4-Phospho-L-aspartate => L-Aspartate 4-semialdehyde. L-Aspartate 4-semialdehyde + Orthophosphate + NADP+ <=> 4-Phospho-L-aspartate + NADPH + H+ (R02291, EC 1.2.1.11). Catalysed by aspartate-semialdehyde dehydrogenase: asd (ECDH1ME8569_3311).
(3) L-Aspartate 4-semialdehyde => (2S,4S)-4-Hydroxy-2,3,4,5-tetrahydrodipicolinate. L-Aspartate 4-semialdehyde + Pyruvate <=> (2S,4S)-4-Hydroxy-2,3,4,5-tetrahydrodipicolinate + H2O (R10147, EC 4.3.3.7). Catalysed by 4-hydroxy-tetrahydrodipicolinate synthase: dapA (ECDH1ME8569_2404).
(4) (2S,4S)-4-Hydroxy-2,3,4,5-tetrahydrodipicolinate => 2,3,4,5-Tetrahydrodipicolinate. 2,3,4,5-Tetrahydrodipicolinate + NAD+ + H2O <=> (2S,4S)-4-Hydroxy-2,3,4,5-tetrahydrodipicolinate + NADH + H+ (R04198, EC 1.17.1.8). Catalysed by 4-hydroxy-tetrahydrodipicolinate reductase: dapB (ECDH1ME8569_0028). Alternatively: 2,3,4,5-Tetrahydrodipicolinate + NADP+ + H2O <=> (2S,4S)-4-Hydroxy-2,3,4,5-tetrahydrodipicolinate + NADPH + H+ (R04199, EC 1.17.1.8). Catalysed by 4-hydroxy-tetrahydrodipicolinate reductase: dapB.
(5) 2,3,4,5-Tetrahydrodipicolinate => N-Succinyl-2-L-amino-6-oxoheptanedioate. Succinyl-CoA + 2,3,4,5-Tetrahydrodipicolinate + H2O <=> CoA + N-Succinyl-2-L-amino-6-oxoheptanedioate (R04365, EC 2.3.1.117). Catalysed by 2,3,4,5-tetrahydropyridine-2,6-dicarboxylate N-succinyltransferase: dapD (ECDH1ME8569_0159).
(6) N-Succinyl-2-L-amino-6-oxoheptanedioate <=> N-Succinyl-LL-2,6-diaminoheptanedioate. N-Succinyl-LL-2,6-diaminoheptanedioate + 2-Oxoglutarate <=> N-Succinyl-2-L-amino-6-oxoheptanedioate + L-Glutamate (R04475, EC 2.6.1.17). Catalysed by acetylornithine/N-succinyldiaminopimelate aminotransferase: argD (ECDH1ME8569_3239).
(7) N-Succinyl-LL-2,6-diaminoheptanedioate => LL-2,6-Diaminoheptanedioate. N-Succinyl-LL-2,6-diaminoheptanedioate + H2O <=> Succinate + LL-2,6-Diaminoheptanedioate (R02734, EC 3.5.1.18). Catalysed by succinyl-diaminopimelate desuccinylase: dapE (ECDH1ME8569_2397).
(8) LL-2,6-Diaminoheptanedioate <=> meso-2,6-Diaminoheptanedioate (R02735, EC 5.1.1.7). Catalysed by diaminopimelate epimerase: dapF (ECDH1ME8569_3689).
(9) meso-2,6-Diaminoheptanedioate => L-Lysine. meso-2,6-Diaminoheptanedioate <=> L-Lysine + CO2 (R00451, EC 4.1.1.20). Catalysed by diaminopimelate decarboxylase: lysA (ECDH1ME8569_2745).

[Further reactions]
- meso-2,6-Diaminoheptanedioate => UDP-N-acetylmuramoyl-L-alanyl-gamma-D-glutamyl-meso-2,6-diaminopimelate. ATP + UDP-N-acetylmuramoyl-L-alanyl-D-glutamate + meso-2,6-Diaminoheptanedioate <=> ADP + Orthophosphate + UDP-N-acetylmuramoyl-L-alanyl-gamma-D-glutamyl-meso-2,6-diaminopimelate (R02788, EC 6.3.2.13). Catalysed by UDP-N-acetylmuramoyl-L-alanyl-D-glutamate--2,6-diaminopimelate ligase: murE (ECDH1ME8569_0082).
- UDP-N-acetylmuramoyl-L-alanyl-gamma-D-glutamyl-meso-2,6-diaminopimelate => UDP-N-acetylmuramoyl-L-alanyl-D-glutamyl-6-carboxy-L-lysyl-D-alanyl-D-alanine. ATP + UDP-N-acetylmuramoyl-L-alanyl-gamma-D-glutamyl-meso-2,6-diaminopimelate + D-Alanyl-D-alanine <=> ADP + Orthophosphate + UDP-N-acetylmuramoyl-L-alanyl-D-glutamyl-6-carboxy-L-lysyl-D-alanyl-D-alanine (R04617, EC 6.3.2.10). Catalysed by UDP-N-acetylmuramoyl-tripeptide--D-alanyl-D-alanine ligase: murF (ECDH1ME8569_0083).
- L-Homoserine <=> L-Aspartate 4-semialdehyde. L-Homoserine + NAD+ <=> L-Aspartate 4-semialdehyde + NADH + H+ (R01773, EC 1.1.1.3). Catalysed by bifunctional aspartokinase / homoserine dehydrogenase 1: thrA; bifunctional aspartokinase / homoserine dehydrogenase 2: metL.
- L-Homoserine <=> L-Aspartate 4-semialdehyde. L-Homoserine + NADP+ <=> L-Aspartate 4-semialdehyde + NADPH + H+ (R01775, EC 1.1.1.3). Catalysed by bifunctional aspartokinase / homoserine dehydrogenase 1: thrA; bifunctional aspartokinase / homoserine dehydrogenase 2: metL.

Name of this pathway: Lysine biosynthesis - Escherichia coli DH1
KEGG pathway edj00300
Class: Metabolism > Amino acid metabolism

[Modules complete in this genome]
- Lysine biosynthesis, succinyl-DAP pathway, aspartate => lysine (M00016)
